One subsystem of filtered-Reactions.tbl (DriesClose/Validation-PaRMMoSaHN), a genome-scale metabolic model of an organism or community that the file does not name: 3 reactions and 2 genes.

reaction | equation | compartment | EC | gene rule | PMID
L-lysine carboxy-lyase (cadaverine-forming) | H+ + L-Lysine -> CO2 + Cadaverine | cytosol | 4.1.1.18 | - | -
putrescine:2-oxoglutarate aminotransferase | 2-Oxoglutarate + Putrescine -> L-Glutamate + 4-Aminobutanal | cytosol | 2.6.1.82 | KMAKEL_05580 or KMAKEL_13670 | -
rxn05118 | 4-Aminobutanal <-> H2O + 1-Pyrroline | cytosol | 2.6.1.82 | KMAKEL_05580 or KMAKEL_13670 | -

Subsystem: L-lysine degradation X